blankName (SysBioChalmers/Yarrowia_Multifactor): Inositol phosphate metabolism
Organism: Yarrowia lipolytica CLIB122
79 reactions and 27 genes.

1. phosphatidylinositol 4-kinase (1059u)
   ATP + 1-phosphatidyl-1D-myo-inositol -> 1-phosphatidyl-1D-myo-inositol 4-phosphate + ADP + H+_p+1  (vacuolar membrane)
   Genes: YALI0A02453g

2. PI 4,5-P2 phospholipase C (3082g)
   1-phosphatidyl-1D-myo-inositol 4,5-bisphosphate + H2O -> H+_p+1 + diglyceride + 1D-myo-inositol 1,4,5-trisphosphate  (cytoplasm)
   Genes: YALI0C04180g

3. diphosphoinositol-1,3,4,6-tetrakisphosphate synthase (358)
   5 H+_p+1 + ATP + 2 phosphate + myo-inositol 1,3,4,5,6-pentakisphosphate -> ADP + 5,6-bis(diphospho)-1D-myo-inositol tetrakisphosphate + 2 H2O  (cytoplasm)
   Genes: YALI0F14025g

4. diphosphoinositol-1,3,4,6-tetrakisphosphate diphosphohydrolase (357)
   5,6-bis(diphospho)-1D-myo-inositol tetrakisphosphate + 3 H2O -> 6 H+_p+1 + 3 phosphate + myo-inositol 1,3,4,5,6-pentakisphosphate  (cytoplasm)
   Genes: YALI0A04675g

5. 4PP-IP5 depyrophosphorylation to IP6 (reversible) (73_REV_EXP_1)
   2 H+_p+1 + myo-inositol hexakisphosphate + phosphate -> 4-diphospho-1D-myo-inositol pentakisphosphate + H2O  (cytoplasm)
   Genes: YALI0B13464g

6. 4PP-IP5 depyrophosphorylation to IP6 (73_EXP_1)
   4-diphospho-1D-myo-inositol pentakisphosphate + H2O -> 2 H+_p+1 + myo-inositol hexakisphosphate + phosphate  (cytoplasm)
   Genes: YALI0B13464g

7. 4PP-IP5 depyrophosphorylation to IP6 (reversible) (73_REV_EXP_2)
   2 H+_p+1 + myo-inositol hexakisphosphate + phosphate -> 4-diphospho-1D-myo-inositol pentakisphosphate + H2O  (cytoplasm)
   Genes: YALI0A04675g

8. 4PP-IP5 depyrophosphorylation to IP6 (73_EXP_2)
   4-diphospho-1D-myo-inositol pentakisphosphate + H2O -> 2 H+_p+1 + myo-inositol hexakisphosphate + phosphate  (cytoplasm)
   Genes: YALI0A04675g

9. 4PP-IP5 pyrophosphorylation to 4,5-PP2-IP4 (74)
   2 H+_p+1 + 4-diphospho-1D-myo-inositol pentakisphosphate + ATP -> 4,5-bis(diphospho)-1D-myo-inositol tetrakisphosphate + ADP + H2O  (cytoplasm)
   Genes: YALI0F14025g

10. 5PP-IP5 pyrophosphorylation to 4,5-PP2-IP4 (reversible) (88_REV)
   4,5-bis(diphospho)-1D-myo-inositol tetrakisphosphate + H2O -> 2 H+_p+1 + 5-diphospho-1D-myo-inositol pentakisphosphate + phosphate  (cytoplasm)
   Genes: YALI0B13464g

11. 5-diphosphoinositol-1,2,3,4,6-pentakisphosphate synthase (83)
   H+_p+1 + myo-inositol hexakisphosphate + ATP -> ADP + 5-diphospho-1D-myo-inositol pentakisphosphate  (cytoplasm)
   Genes: YALI0F14025g

12. 5-diphosphoinositol-1,2,3,4,6-pentakisphosphate diphosphohydrolase (82)
   5-diphospho-1D-myo-inositol pentakisphosphate + H2O -> 2 H+_p+1 + myo-inositol hexakisphosphate + phosphate  (cytoplasm)
   Genes: YALI0A04675g

13. 5PP-IP5 pyrophosphorylation to 4,5-PP2-IP4 (88)
   2 H+_p+1 + 5-diphospho-1D-myo-inositol pentakisphosphate + phosphate -> 4,5-bis(diphospho)-1D-myo-inositol tetrakisphosphate + H2O  (cytoplasm)
   Genes: YALI0B13464g

14. 5PP-IP5 pyrophosphorylation to 5,6-PP2-IP4 (89)
   2 H+_p+1 + 5-diphospho-1D-myo-inositol pentakisphosphate + phosphate -> 5,6-bis(diphospho)-1D-myo-inositol tetrakisphosphate + H2O  (cytoplasm)
   Genes: YALI0B13464g

15. 5PP-IP5 pyrophosphorylation to 5,6-PP2-IP4 (reversible) (89_REV)
   5,6-bis(diphospho)-1D-myo-inositol tetrakisphosphate + H2O -> 2 H+_p+1 + 5-diphospho-1D-myo-inositol pentakisphosphate + phosphate  (cytoplasm)
   Genes: YALI0B13464g

16. 6PP-IP5 depyrophosphorylation to IP6 (reversible) (92_REV_EXP_1)
   2 H+_p+1 + myo-inositol hexakisphosphate + phosphate -> 6-diphospho-1D-myo-inositol pentakisphosphate + H2O  (cytoplasm)
   Genes: YALI0B13464g

17. 6PP-IP5 depyrophosphorylation to IP6 (92_EXP_1)
   6-diphospho-1D-myo-inositol pentakisphosphate + H2O -> 2 H+_p+1 + myo-inositol hexakisphosphate + phosphate  (cytoplasm)
   Genes: YALI0B13464g

18. 6PP-IP5 depyrophosphorylation to IP6 (reversible) (92_REV_EXP_2)
   2 H+_p+1 + myo-inositol hexakisphosphate + phosphate -> 6-diphospho-1D-myo-inositol pentakisphosphate + H2O  (cytoplasm)
   Genes: YALI0A04675g

19. 6PP-IP5 depyrophosphorylation to IP6 (92_EXP_2)
   6-diphospho-1D-myo-inositol pentakisphosphate + H2O -> 2 H+_p+1 + myo-inositol hexakisphosphate + phosphate  (cytoplasm)
   Genes: YALI0A04675g

20. 6PP-IP5 pyrophosphorylation to 5,6-PP2-IP4 (93)
   2 H+_p+1 + ATP + 6-diphospho-1D-myo-inositol pentakisphosphate -> ADP + 5,6-bis(diphospho)-1D-myo-inositol tetrakisphosphate + H2O  (cytoplasm)
   Genes: YALI0F14025g

21. PI 3-P phosphatase (3128g)
   H2O + 1-phosphatidyl-1D-myo-inositol 3-phosphate -> phosphate + 1-phosphatidyl-1D-myo-inositol  (endoplasmic reticulum membrane)
   Genes: YALI0D05995g

22. lysoPI acyltransferase, ER membrane (reversible) (2462g_REV)
   1-phosphatidyl-1D-myo-inositol + coenzyme A -> sn-2-acyl-1-lysophosphatidylinositol + acyl-CoA  (endoplasmic reticulum membrane)
   Genes: YALI0F02937g

23. lysoPI acyltransferase, ER membrane (2462g)
   sn-2-acyl-1-lysophosphatidylinositol + acyl-CoA -> 1-phosphatidyl-1D-myo-inositol + coenzyme A  (endoplasmic reticulum membrane)
   Genes: YALI0F02937g

24. PI 3-P phosphatase (3136g)
   H2O + 1-phosphatidyl-1D-myo-inositol 3-phosphate -> phosphate + 1-phosphatidyl-1D-myo-inositol  (Golgi membrane)
   Genes: YALI0D05995g

25. inositolphosphotransferase (576u)
   mannosylinositol phosphorylceramide A (C24) [Golgi] + 1-phosphatidyl-1D-myo-inositol [Golgi membrane] -> inositol phosphomannosylinositol phosphoceramide A (C24) [Golgi] + diglyceride [Golgi membrane]
   Genes: YALI0E16434g Closed in the default model.

26. inositolphosphotransferase (577u)
   mannosylinositol phosphorylceramide A (C26) [Golgi] + 1-phosphatidyl-1D-myo-inositol [Golgi membrane] -> inositol phosphomannosylinositol phosphoceramide A (C26) [Golgi] + diglyceride [Golgi membrane]
   Genes: YALI0E16434g Closed in the default model.

27. inositolphosphotransferase (578u)
   mannosylinositol phosphorylceramide B' (C24) [Golgi] + 1-phosphatidyl-1D-myo-inositol [Golgi membrane] -> inositol phosphomannosylinositol phosphoceramide B' (C24) [Golgi] + diglyceride [Golgi membrane]
   Genes: YALI0E16434g Closed in the default model.

28. inositolphosphotransferase (579u)
   mannosylinositol phosphorylceramide B' (C26) [Golgi] + 1-phosphatidyl-1D-myo-inositol [Golgi membrane] -> inositol phosphomannosylinositol phosphoceramide B' (C26) [Golgi] + diglyceride [Golgi membrane]
   Genes: YALI0E16434g Closed in the default model.

29. inositolphosphotransferase (580u)
   mannosylinositol phosphorylceramide B (C24) [Golgi] + 1-phosphatidyl-1D-myo-inositol [Golgi membrane] -> inositol phosphomannosylinositol phosphoceramide B (C24) [Golgi] + diglyceride [Golgi membrane]
   Genes: YALI0E16434g Closed in the default model.

30. inositolphosphotransferase (581u)
   mannosylinositol phosphorylceramide B (C26) [Golgi] + 1-phosphatidyl-1D-myo-inositol [Golgi membrane] -> inositol phosphomannosylinositol phosphoceramide B (C26) [Golgi] + diglyceride [Golgi membrane]
   Genes: YALI0E16434g Closed in the default model.

31. inositolphosphotransferase (582u)
   mannosylinositol phosphorylceramide C (C24) [Golgi] + 1-phosphatidyl-1D-myo-inositol [Golgi membrane] -> inositol phosphomannosylinositol phosphoceramide C (C24) [Golgi] + diglyceride [Golgi membrane]
   Genes: YALI0E16434g Closed in the default model.

32. inositolphosphotransferase (583u)
   mannosylinositol phosphorylceramide C (C26) [Golgi] + 1-phosphatidyl-1D-myo-inositol [Golgi membrane] -> inositol phosphomannosylinositol phosphoceramide C (C26) [Golgi] + diglyceride [Golgi membrane]
   Genes: YALI0E16434g Closed in the default model.

33. inositolphosphotransferase (584u)
   mannosylinositol phosphorylceramide D (C24) [Golgi] + 1-phosphatidyl-1D-myo-inositol [Golgi membrane] -> inositol phosphomannosylinositol phosphoceramide D (C24) [Golgi] + diglyceride [Golgi membrane]
   Genes: YALI0E16434g Closed in the default model.

34. inositolphosphotransferase (585u)
   mannosylinositol phosphorylceramide D (C26) [Golgi] + 1-phosphatidyl-1D-myo-inositol [Golgi membrane] -> inositol phosphomannosylinositol phosphoceramide D (C26) [Golgi] + diglyceride [Golgi membrane]
   Genes: YALI0E16434g Closed in the default model.

35. IPC synthase (586u)
   ceramide-2'-(C24) [Golgi] + 1-phosphatidyl-1D-myo-inositol [Golgi membrane] -> diglyceride [Golgi membrane] + inositol-P-ceramide B'-(C24) [Golgi]
   Genes: YALI0E16434g Closed in the default model.

36. IPC synthase (587u)
   ceramide-2'-(C26) [Golgi] + 1-phosphatidyl-1D-myo-inositol [Golgi membrane] -> diglyceride [Golgi membrane] + inositol-P-ceramide B'-(C26) [Golgi]
   Genes: YALI0E16434g Closed in the default model.

37. IPC synthase (588u)
   ceramide-3-(C24) [Golgi] + 1-phosphatidyl-1D-myo-inositol [Golgi membrane] -> diglyceride [Golgi membrane] + inositol-P-ceramide C-(C24) [Golgi]
   Genes: YALI0E16434g Closed in the default model.

38. IPC synthase (589u)
   ceramide-3-(C26) [Golgi] + 1-phosphatidyl-1D-myo-inositol [Golgi membrane] -> diglyceride [Golgi membrane] + inositol-P-ceramide C-(C26) [Golgi]
   Genes: YALI0E16434g Closed in the default model.

39. IPC synthase (590u)
   ceramide-1-(C24) [Golgi] + 1-phosphatidyl-1D-myo-inositol [Golgi membrane] -> diglyceride [Golgi membrane] + inositol-P-ceramide A-(C24) [Golgi]
   Genes: YALI0E16434g Closed in the default model.

40. IPC synthase (591u)
   ceramide-1-(C26) [Golgi] + 1-phosphatidyl-1D-myo-inositol [Golgi membrane] -> diglyceride [Golgi membrane] + inositol-P-ceramide A-(C26) [Golgi]
   Genes: YALI0E16434g Closed in the default model.

41. IPC synthase (592u)
   ceramide-2-(C24) [Golgi] + 1-phosphatidyl-1D-myo-inositol [Golgi membrane] -> diglyceride [Golgi membrane] + inositol-P-ceramide B-(C24) [Golgi]
   Genes: YALI0E16434g Closed in the default model.

42. IPC synthase (593u)
   ceramide-2-(C26) [Golgi] + 1-phosphatidyl-1D-myo-inositol [Golgi membrane] -> diglyceride [Golgi membrane] + inositol-P-ceramide B-(C26) [Golgi]
   Genes: YALI0E16434g Closed in the default model.

43. IPC synthase (594u)
   ceramide-4-(C24) [Golgi] + 1-phosphatidyl-1D-myo-inositol [Golgi membrane] -> diglyceride [Golgi membrane] + inositol-P-ceramide D-(C24) [Golgi]
   Genes: YALI0E16434g Closed in the default model.

44. IPC synthase (595u)
   ceramide-4-(C26) [Golgi] + 1-phosphatidyl-1D-myo-inositol [Golgi membrane] -> diglyceride [Golgi membrane] + inositol-P-ceramide D-(C26) [Golgi]
   Genes: YALI0E16434g Closed in the default model.

45. phosphatidylinositol 4-kinase (866u_EXP_1)
   ATP + 1-phosphatidyl-1D-myo-inositol -> ADP + 1-phosphatidyl-1D-myo-inositol 4-phosphate + H+_p+1  (Golgi membrane)
   Genes: YALI0B02376g

46. PI 4-P phosphatase (3168g)
   H2O + 1-phosphatidyl-1D-myo-inositol 4-phosphate -> phosphate + 1-phosphatidyl-1D-myo-inositol  (Golgi membrane)
   Genes: YALI0D05995g

47. phosphatidylinositol 4-kinase (866u_EXP_2)
   ATP + 1-phosphatidyl-1D-myo-inositol -> ADP + 1-phosphatidyl-1D-myo-inositol 4-phosphate + H+_p+1  (Golgi membrane)
   Genes: YALI0E15180g

48. PI 3,5-P2 phosphatase (3184g)
   1-phosphatidyl-1D-myo-inositol 3,5-bisphosphate + H2O -> 1-phosphatidyl-1D-myo-inositol 3-phosphate + phosphate  (cytoplasm)
   Genes: YALI0D06413g

49. PI 3-P phosphatase (3120g)
   1-phosphatidyl-1D-myo-inositol 3-phosphate + H2O -> 1-phosphatidyl-1D-myo-inositol + phosphate  (cytoplasm)
   Genes: YALI0D06413g

50. PI 4,5-P2 phosphatase (3200g)
   1-phosphatidyl-1D-myo-inositol 4,5-bisphosphate + H2O -> 1-phosphatidyl-1D-myo-inositol 4-phosphate + phosphate  (cytoplasm)
   Genes: YALI0D06413g

51. PI 4-P phosphatase (3152g)
   1-phosphatidyl-1D-myo-inositol 4-phosphate + H2O -> 1-phosphatidyl-1D-myo-inositol + phosphate  (cytoplasm)
   Genes: YALI0D06413g

52. PI 4,5-P2 phosphatase (3208g)
   H2O + 1-phosphatidyl-1D-myo-inositol 4,5-bisphosphate -> phosphate + 1-phosphatidyl-1D-myo-inositol 4-phosphate  (endoplasmic reticulum membrane)
   Genes: YALI0F12177g

53. PI 4-P phosphatase (3160g)
   H2O + 1-phosphatidyl-1D-myo-inositol 4-phosphate -> phosphate + 1-phosphatidyl-1D-myo-inositol  (endoplasmic reticulum membrane)
   Genes: YALI0D05995g

54. myo-inositol-1-phosphate synthase (758)
   D-glucose 6-phosphate -> 1D-myo-inositol 1-phosphate  (cytoplasm)
   Genes: YALI0B04312g

55. myo-inositol 1-phosphatase (757)
   H2O + 1D-myo-inositol 1-phosphate -> phosphate + myo-inositol  (cytoplasm)
   Genes: YALI0D04378g

56. phosphatidylinositol 4-kinase (867u)
   1-phosphatidyl-1D-myo-inositol + ATP -> 1-phosphatidyl-1D-myo-inositol 4-phosphate + H+_p+1 + ADP  (nucleus)
   Genes: YALI0B02376g

57. phosphatidylinositol-4-phosphate 5-kinase (876u)
   1-phosphatidyl-1D-myo-inositol 4-phosphate + ATP -> 1-phosphatidyl-1D-myo-inositol 4,5-bisphosphate + H+_p+1 + ADP  (nucleus)
   Genes: YALI0F23573g

58. PI 4,5-P2 phospholipase C (3090g)
   1-phosphatidyl-1D-myo-inositol 4,5-bisphosphate + H2O -> diglyceride + H+_p+1 + 1D-myo-inositol 1,4,5-trisphosphate  (nucleus)
   Genes: YALI0C04180g

59. inositol-1,3,4,5,6-pentakisphosphate 2-kinase (571)
   ATP + H+_p+1 + myo-inositol 1,3,4,5,6-pentakisphosphate -> ADP + myo-inositol hexakisphosphate  (nucleus)
   Genes: YALI0E07161g

60. inositol-1,3,4,5-triphosphate 6-kinase, nucleus (572)
   ATP + H+_p+1 + 1D-myo-inositol 1,3,4,5-tetrakisphosphate -> myo-inositol 1,3,4,5,6-pentakisphosphate + ADP  (nucleus)
   Genes: YALI0B11286g

61. inositol-1,4,5,6- tetrakisphosphate 3-kinase, nucleus (573)
   ATP + H+_p+1 + 1D-myo-inositol 1,4,5,6-tetrakisphosphate -> myo-inositol 1,3,4,5,6-pentakisphosphate + ADP  (nucleus)
   Genes: YALI0B11286g

62. inositol-1,4,5-triphosphate 6-kinase, nucleus (574)
   ATP + H+_p+1 + 1D-myo-inositol 1,4,5-trisphosphate -> ADP + 1D-myo-inositol 1,4,5,6-tetrakisphosphate  (nucleus)
   Genes: YALI0B11286g

63. inositol-1,4,5-trisphosphate 3-kinase, nucleus (575)
   ATP + H+_p+1 + 1D-myo-inositol 1,4,5-trisphosphate -> ADP + 1D-myo-inositol 1,3,4,5-tetrakisphosphate  (nucleus)
   Genes: YALI0B11286g

64. phosphatidylinositol 3-kinase (923_EXP_1)
   ATP + 1-phosphatidyl-1D-myo-inositol -> 1-phosphatidyl-1D-myo-inositol 3-phosphate + ADP + H+_p+1  (vacuolar membrane)
   Genes: YALI0F09559g

65. 1-phosphatidylinositol-3-phosphate 5-kinase (10)
   1-phosphatidyl-1D-myo-inositol 3-phosphate + ATP -> 1-phosphatidyl-1D-myo-inositol 3,5-bisphosphate + ADP + H+_p+1  (vacuolar membrane)
   Genes: YALI0E29161g

66. PI 3,5-P2 phosphatase (3216g)
   H2O + 1-phosphatidyl-1D-myo-inositol 3,5-bisphosphate -> 1-phosphatidyl-1D-myo-inositol 3-phosphate + phosphate  (vacuolar membrane)
   Genes: YALI0E33099g and YALI0B22682g

67. phosphatidylinositol 3-kinase (923_EXP_2)
   ATP + 1-phosphatidyl-1D-myo-inositol -> 1-phosphatidyl-1D-myo-inositol 3-phosphate + ADP + H+_p+1  (vacuolar membrane)
   Genes: YALI0E33774g

68. 1-phosphatidylinositol-3-phosphate 5-kinase (11)
   1-phosphatidyl-1D-myo-inositol 3-phosphate + ATP -> 1-phosphatidyl-1D-myo-inositol 3,5-bisphosphate + ADP + H+_p+1  (cell envelope)
   Genes: YALI0F23573g

69. PI 3,5-P2 phosphatase (3176g)
   H2O + 1-phosphatidyl-1D-myo-inositol 3,5-bisphosphate -> phosphate + 1-phosphatidyl-1D-myo-inositol 3-phosphate  (cell envelope)
   Genes: YALI0D06413g

70. PI 3-P phosphatase (3112g)
   H2O + 1-phosphatidyl-1D-myo-inositol 3-phosphate -> phosphate + 1-phosphatidyl-1D-myo-inositol  (cell envelope)
   Genes: YALI0D06413g

71. phosphatidylinositol 4-kinase (1246u_EXP_1)
   1-phosphatidyl-1D-myo-inositol + ATP -> 1-phosphatidyl-1D-myo-inositol 4-phosphate + ADP + H+_p+1  (cell envelope)
   Genes: YALI0E28153g

72. phosphatidylinositol-4-phosphate 5-kinase (1247u)
   1-phosphatidyl-1D-myo-inositol 4-phosphate + ATP -> 1-phosphatidyl-1D-myo-inositol 4,5-bisphosphate + ADP + H+_p+1  (cell envelope)
   Genes: YALI0F23573g

73. PI 4,5-P2 phosphatase (3192g)
   H2O + 1-phosphatidyl-1D-myo-inositol 4,5-bisphosphate -> phosphate + 1-phosphatidyl-1D-myo-inositol 4-phosphate  (cell envelope)
   Genes: YALI0D06413g

74. PI 4-P phosphatase (3144g)
   H2O + 1-phosphatidyl-1D-myo-inositol 4-phosphate -> phosphate + 1-phosphatidyl-1D-myo-inositol  (cell envelope)
   Genes: YALI0D06413g

75. phosphatidylinositol 4-kinase (1246u_EXP_2)
   1-phosphatidyl-1D-myo-inositol + ATP -> 1-phosphatidyl-1D-myo-inositol 4-phosphate + ADP + H+_p+1  (cell envelope)
   Genes: YALI0A02453g

76. PI phospholipase B (3070g_EXP_1)
   H2O + 1-phosphatidyl-1D-myo-inositol -> fatty acid + 1-acylglycerophosphoinositol + H+_p+1  (cell envelope)
   Genes: YALI0E16060g

77. PI phospholipase B (3070g_EXP_2)
   H2O + 1-phosphatidyl-1D-myo-inositol -> fatty acid + 1-acylglycerophosphoinositol + H+_p+1  (cell envelope)
   Genes: YALI0D08206g

78. PI phospholipase B (3070g_EXP_3)
   H2O + 1-phosphatidyl-1D-myo-inositol -> fatty acid + 1-acylglycerophosphoinositol + H+_p+1  (cell envelope)
   Genes: YALI0B01771g

79. PI phospholipase B (3070g_EXP_4)
   H2O + 1-phosphatidyl-1D-myo-inositol -> fatty acid + 1-acylglycerophosphoinositol + H+_p+1  (cell envelope)
   Genes: YALI0E22462g

Genes: YALI0E29161g, YALI0A02453g, YALI0F23573g, YALI0E28153g, YALI0F02937g, YALI0E16060g, YALI0D08206g, YALI0B01771g, YALI0E22462g, YALI0C04180g, YALI0D06413g, YALI0D05995g, YALI0F12177g, YALI0E33099g, YALI0B22682g, YALI0A04675g, YALI0F14025g, YALI0E07161g, YALI0B11286g, YALI0E16434g, YALI0B13464g, YALI0D04378g, YALI0B04312g, YALI0B02376g, YALI0E15180g, YALI0F09559g, YALI0E33774g